A KEGG organism pathway
Organism: Bacillus amyloliquefaciens TA208 (Prokaryotes > Bacteria > Bacilli > Bacillus)
Derived from the reference map by orthology, which does not show that the pathway is active here.

[Reactions]
L-Tyrosine <=> 3-(4-Hydroxyphenyl)pyruvate. L-Tyrosine + 2-Oxoglutarate <=> 3-(4-Hydroxyphenyl)pyruvate + L-Glutamate (R00734, EC 2.6.1.1, 2.6.1.9). Catalysed by aspartate aminotransferase: aspB (BAMTA208_05785); histidinol-phosphate aminotransferase: hisC (BAMTA208_05655); aspartate aminotransferase: yhdR (BAMTA208_04465).
4-Hydroxyphenylacetate => 3,4-Dihydroxyphenylacetate. 4-Hydroxyphenylacetate + Oxygen + NADH + H+ <=> 3,4-Dihydroxyphenylacetate + NAD+ + H2O (R02698, EC 1.14.14.9). Catalysed by 4-hydroxyphenylacetate 3-monooxygenase: yoaI (BAMTA208_01065).
Succinate semialdehyde => Succinate. Succinate semialdehyde + NAD+ + H2O <=> Succinate + NADH + H+ (R00713, EC 1.2.1.16). Catalysed by succinate-semialdehyde dehydrogenase / glutarate-semialdehyde dehydrogenase: gabD (BAMTA208_01820).
Succinate semialdehyde => Succinate. Succinate semialdehyde + NADP+ + H2O <=> Succinate + NADPH + H+ (R00714, EC 1.2.1.16, 1.2.1.79). Catalysed by succinate-semialdehyde dehydrogenase / glutarate-semialdehyde dehydrogenase: gabD.
3-Hydroxyphenylacetate => 3,4-Dihydroxyphenylacetate. 3-Hydroxyphenylacetate + Oxygen + NADH + H+ <=> 3,4-Dihydroxyphenylacetate + NAD+ + H2O (R03299, EC 1.14.14.9). Catalysed by 4-hydroxyphenylacetate 3-monooxygenase: yoaI.
3,4-Dihydroxyphenylethyleneglycol <=> 3,4-Dihydroxymandelaldehyde. 3,4-Dihydroxyphenylethyleneglycol + NAD+ <=> 3,4-Dihydroxymandelaldehyde + NADH + H+ (R04880, EC 1.1.1.1). Catalysed by S-(hydroxymethyl)glutathione dehydrogenase / alcohol dehydrogenase: adhB (BAMTA208_02545), BAMTA208_01520; alcohol dehydrogenase, propanol-preferring: BAMTA208_08285.

This pathway is Tyrosine metabolism - Bacillus amyloliquefaciens TA208.
KEGG pathway baz00350
Class: Metabolism > Amino acid metabolism
